One subsystem of PlantCoreMetabolism v1.3.0 (cropsinsilico/tissue-specific-FBA-models), a genome-scale metabolic model of Zea mays: 4 reactions and 7 genes.

1. PHOSPHOGLUCMUT-RXN:|Phosphoglucomutase|, EC 5.4.2.2
   GLC-1-P <-> GLC-6-P  (plastid)
   Genes: Zm00001d019976 or Zm00001d033746 or Zm00001d013428 or Zm00001d019568 or Zm00001d036666 or Zm00001d036664 or Zm00001d044211

2. PHOSPHOGLUCMUT-RXN:|Phosphoglucomutase|, EC 5.4.2.2
   GLC-1-P <-> GLC-6-P  (cytoplasm)
   Genes: Zm00001d019976 or Zm00001d033746 or Zm00001d013428 or Zm00001d019568 or Zm00001d036666 or Zm00001d036664 or Zm00001d044211

3. GLUCOKIN-RXN:Glucokinase, EC 2.7.1.2
   beta-D-Glucose + 0.65 ATP + 0.35 aATP -> 0.85 H+ + 0.5 aADP + GLC-6-P + 0.5 ADP  (cytoplasm)

4. GLUCOKIN-RXN:Glucokinase, EC 2.7.1.2
   0.1 aATP + beta-D-Glucose + 0.9 ATP -> 0.8 ADP + GLC-6-P + 0.9 H+ + 0.2 aADP  (plastid)

Genes: Zm00001d019976, Zm00001d033746, Zm00001d013428, Zm00001d019568, Zm00001d036666, Zm00001d036664, Zm00001d044211

Subsystem: glycogendegradationI